One subsystem of Gut microbiome atlas model msp_0877, a genome-scale metabolic model of Massiliomicrobiota timonensis (metagenomic species pangenome msp_0877): 5 reactions.
The model file names no subsystems; reactions are grouped by the subsystem or pathway that their identifiers have in BiGG, VMH, KEGG or MetaCyc, so a group may be only a fragment of its pathway.

1. chorismate:L-glutamine aminotransferase, EC 2.6.1.85
   L-Glutamine + Chorismate -> L-Glutamate + ADC  (cytosol)

2. Tetrahydrofolate:L-glutamate gamma-ligase (ADP-forming), EC 6.3.2.17
   ATP + L-Glutamate + Tetrahydrofolate -> ADP + Phosphate + H+ + THF-L-glutamate  (cytosol)

3. 7,8-dihydropteroate:L-glutamate ligase (ADP-forming), EC 6.3.2.12, 6.3.2.17
   ATP + L-Glutamate + Dihydropteroate -> ADP + Phosphate + H+ + Dihydrofolate  (cytosol)

4. 2-Amino-4-hydroxy-6-hydroxymethyl-7,8-dihydropteridine:4-, EC 2.5.1.15
   ABEE + 6-hydroxymethyl dihydropterin -> H2O + Dihydropteroate  (cytosol)

5. 2-Amino-4-hydroxy-6-hydroxymethyl-7,8-dihydropteridine-, EC 2.5.1.15
   ABEE + 2-Amino-4-hydroxy-6-hydroxymethyl-7-8-dihydropteridinediphosphate -> PPi + Dihydropteroate  (cytosol)

Subsystem: Folate biosynthesis